One subsystem of Lactobacillus saerimneri 30a (Tjmoutinho/Lactobacillus), a genome-scale metabolic model of Ligilactobacillus saerimneri 30a: 6 reactions and 1 gene.
The model file names no subsystems; reactions are grouped by the subsystem or pathway that their identifiers have in BiGG, VMH, KEGG or MetaCyc, so a group may be only a fragment of its pathway.

reaction | equation | compartment | EC | gene rule | PMID
hydroxycinnamoyl-CoA:anthocyanidin 3,5-diglucoside 5-O-glucoside-6'''-O-hydroxycinnamoyltransferase | 4-Coumaroyl-CoA + Pelargonin ⇌ CoA + Pelargonidin 3-O-beta-D-glucoside 5-O-(6-coumaroyl-beta-D-glucoside) | cytosol | 2.3.1.153 | 1227363_._6_._peg_._1492 | -
hydroxycinnamoyl-CoA:anthocyanidin 3,5-diglucoside 5-O-glucoside-6'''-O-hydroxycinnamoyltransferase | Caffeoyl-CoA + Cyanin ⇌ CoA + Cyanidin 3-glucoside 5-caffeoylglucoside | cytosol | 2.3.1.153 | 1227363_._6_._peg_._1492 | -
hydroxycinnamoyl-CoA:anthocyanidin 3,5-diglucoside 5-O-glucoside-6'''-O-hydroxycinnamoyltransferase | Caffeoyl-CoA + Delphin ⇌ CoA + Delphinidin 3-glucoside 5-caffoyl-glucoside | cytosol | 2.3.1.153 | 1227363_._6_._peg_._1492 | -
hydroxycinnamoyl-CoA:anthocyanidin 3,5-diglucoside 5-O-glucoside-6'''-O-hydroxycinnamoyltransferase | 4-Coumaroyl-CoA + Delphin ⇌ CoA + Delphinidin 3-O-beta-D-glucoside 5-O-(6-coumaroyl-beta-D-glucoside) | cytosol | 2.3.1.153 | 1227363_._6_._peg_._1492 | -
hydroxycinnamoyl-CoA:anthocyanidin 3,5-diglucoside 5-O-glucoside-6'''-O-hydroxycinnamoyltransferase | Caffeoyl-CoA + Pelargonin ⇌ CoA + Pelargonidin 3-glucoside 5-caffeoylglucoside | cytosol | 2.3.1.153 | 1227363_._6_._peg_._1492 | -
hydroxycinnamoyl-CoA:anthocyanidin 3,5-diglucoside 5-O-glucoside-6'''-O-hydroxycinnamoyltransferase | 4-Coumaroyl-CoA + Cyanin ⇌ CoA + Cyanidin 3-O-beta-D-glucoside 5-O-(6-coumaroyl-beta-D-glucoside) | cytosol | 2.3.1.153 | 1227363_._6_._peg_._1492 | -

Subsystem: Anthocyanin biosynthesis